AGORA 1.03 Veillonella sp. 3_1_44: Fatty acid synthesis
Organism: Veillonella sp. 3_1_44
91 reactions and 5 genes.

1. 3-oxoacyl-[acyl-carrier-protein] synthase (n-C10:0), EC 2.3.1.86
   H+ + Malonyl-[acyl-carrier protein] + Octanoyl-ACP (n-C8:0ACP) => 3-Oxodecanoyl-[acyl-carrier protein] + acyl carrier protein + CO2  (cytosol)
   Genes: 457416.3.peg.102 and 457416.3.peg.96

2. 3-oxoacyl-[acyl-carrier-protein] reductase (n-C10:0), EC 1.1.1.100, 2.3.1.-, 2.3.1.85
   3-Oxodecanoyl-[acyl-carrier protein] + H+ + NADPH <=> (R)-3-Hydroxydecanoyl-[acyl-carrier protein] + NADP+  (cytosol)
   Genes: 457416.3.peg.99

3. 3-hydroxyacyl-[acyl-carrier-protein] dehydratase (n-C10:0), EC 2.3.1.-, 2.3.1.85, 2.3.1.86
   (R)-3-Hydroxydecanoyl-[acyl-carrier protein] => H2O + trans-Dec-2-enoyl-[acyl-carrier protein]  (cytosol)
   Genes: 457416.3.peg.1806

4. acyl-[acyl-carrier-protein] synthetase  (n-C12:0), EC 6.2.1.
   acyl carrier protein + ATP + laurate => AMP + Dodecanoyl-ACP (n-C12:0ACP) + Diphosphate  (cytosol)

5. 3-oxoacyl-[acyl-carrier-protein] synthase (n-C14:0), EC 2.3.1.86
   Dodecanoyl-ACP (n-C12:0ACP) + H+ + Malonyl-[acyl-carrier protein] => 3-Oxotetradecanoyl-[acyl-carrier protein] + acyl carrier protein + CO2  (cytosol)
   Genes: 457416.3.peg.102 and 457416.3.peg.96

6. 3-oxoacyl-[acyl-carrier-protein] reductase (n-C14:0), EC 1.1.1.100, 2.3.1.-, 2.3.1.85
   3-Oxotetradecanoyl-[acyl-carrier protein] + H+ + NADPH <=> (R)-3-Hydroxytetradecanoyl-[acyl-carrier protein] + NADP+  (cytosol)
   Genes: 457416.3.peg.99

7. 3-hydroxyacyl-[acyl-carrier-protein] dehydratase (n-C14:0), EC 2.3.1.-, 2.3.1.85, 2.3.1.86
   (R)-3-Hydroxytetradecanoyl-[acyl-carrier protein] => H2O + trans-Tetradec-2-enoyl-[acyl-carrier protein]  (cytosol)
   Genes: 457416.3.peg.1806

8. 10-methyl-undecanoyl-ACPmalonyl-[acyl-carrier-protein] C-acyltransferase (decarboxylating)
   10-methyl-undecanoyl-ACP + H+ + Malonyl-[acyl-carrier protein] => 12-methyl-3-oxo-tridecanoyl-ACP + acyl carrier protein + CO2  (cytosol)
   Genes: 457416.3.peg.102 and 457416.3.peg.96

9. 12-methyl-3-oxo-tridecanoyl-ACPNADP+ oxidoreductase
   12-methyl-3-oxo-tridecanoyl-ACP + H+ + NADPH <=> 12-methyl-3-hydroxy-tridecanoyl-ACP + NADP+  (cytosol)
   Genes: 457416.3.peg.99

10. 12-methyl-3-hydroxy-tridecanoyl-ACP hydro-lyase
   12-methyl-3-hydroxy-tridecanoyl-ACP => 12-methyl-trans-tridec-2-enoyl-ACP + H2O  (cytosol)
   Genes: 457416.3.peg.1806

11. 10-methyl-dodecanoyl-ACPmalonyl-[acyl-carrier-protein] C-acyltransferase (decarboxylating)
   10-methyl-dodecanoyl-ACP + H+ + Malonyl-[acyl-carrier protein] => 12-methyl-3-oxo-tetra-decanoyl-ACP + acyl carrier protein + CO2  (cytosol)
   Genes: 457416.3.peg.102 and 457416.3.peg.96

12. 12-methyl-3-oxo-tetra-decanoyl-ACPNADP+ oxidoreductase
   12-methyl-3-oxo-tetra-decanoyl-ACP + H+ + NADPH <=> 12-methyl-3-hydroxy-tetra-decanoyl-ACP + NADP+  (cytosol)
   Genes: 457416.3.peg.99

13. 12-methyl-3-hydroxy-tetra-decanoyl-ACP hydro-lyase
   12-methyl-3-hydroxy-tetra-decanoyl-ACP => 12-methyl-trans-tetra-dec-2-enoyl-ACP + H2O  (cytosol)
   Genes: 457416.3.peg.1806

14. 11-methyl-dodecanoyl-ACPmalonyl-[acyl-carrier-protein] C-acyltransferase (decarboxylating)
   11-methyl-dodecanoyl-ACP + H+ + Malonyl-[acyl-carrier protein] => 13-methyl-3-oxo-tetra-decanoyl-ACP + acyl carrier protein + CO2  (cytosol)
   Genes: 457416.3.peg.102 and 457416.3.peg.96

15. 13-methyl-3-oxo-tetra-decanoyl-ACPNADP+ oxidoreductase
   13-methyl-3-oxo-tetra-decanoyl-ACP + H+ + NADPH <=> 13-methyl-3-hydroxy-tetra-decanoyl-ACP + NADP+  (cytosol)
   Genes: 457416.3.peg.99

16. 13-methyl-3-hydroxy-tetra-decanoyl-ACP hydro-lyase
   13-methyl-3-hydroxy-tetra-decanoyl-ACP => 13-methyl-trans-tetra-dec-2-enoyl-ACP + H2O  (cytosol)
   Genes: 457416.3.peg.1806

17. 3-oxoacyl-[acyl-carrier-protein] synthase (n-C12:0), EC 2.3.1.86
   Decanoyl-ACP (n-C10:0ACP) + H+ + Malonyl-[acyl-carrier protein] => 3-Oxododecanoyl-[acyl-carrier protein] + acyl carrier protein + CO2  (cytosol)
   Genes: 457416.3.peg.102 and 457416.3.peg.96

18. 3-oxoacyl-[acyl-carrier-protein] reductase (n-C12:0), EC 1.1.1.100, 2.3.1.-, 2.3.1.85
   3-Oxododecanoyl-[acyl-carrier protein] + H+ + NADPH <=> (R)-3-Hydroxydodecanoyl-[acyl-carrier protein] + NADP+  (cytosol)
   Genes: 457416.3.peg.99

19. 3-hydroxyacyl-[acyl-carrier-protein] dehydratase (n-C12:0), EC 2.3.1.-, 2.3.1.85, 2.3.1.86
   (R)-3-Hydroxydodecanoyl-[acyl-carrier protein] => H2O + trans-Dodec-2-enoyl-[acyl-carrier protein]  (cytosol)
   Genes: 457416.3.peg.1806

20. 12-methyl-tridecanoyl-ACPmalonyl-[acyl-carrier-protein] C-acyltransferase (decarboxylating)
   12-methyl-tridecanoyl-ACP + H+ + Malonyl-[acyl-carrier protein] => 14-methyl-3-oxo-pentadecanoyl-ACP + acyl carrier protein + CO2  (cytosol)
   Genes: 457416.3.peg.102 and 457416.3.peg.96

21. 14-methyl-3-oxo-pentadecanoyl-ACPNADP+ oxidoreductase
   14-methyl-3-oxo-pentadecanoyl-ACP + H+ + NADPH <=> 14-methyl-3-hydroxy-pentadecanoyl-ACP + NADP+  (cytosol)
   Genes: 457416.3.peg.99

22. 14-methyl-3-hydroxy-pentadecanoyl-ACP hydro-lyase
   14-methyl-3-hydroxy-pentadecanoyl-ACP => 14-methyl-trans-pentadec-2-enoyl-ACP + H2O  (cytosol)
   Genes: 457416.3.peg.1806

23. 12-methyl-tetra-decanoyl-ACPmalonyl-[acyl-carrier-protein] C-acyltransferase (decarboxylating)
   12-methyl-tetra-decanoyl-ACP + H+ + Malonyl-[acyl-carrier protein] => 14-methyl-3-oxo-hexa-decanoyl-ACP + acyl carrier protein + CO2  (cytosol)
   Genes: 457416.3.peg.102 and 457416.3.peg.96

24. 14-methyl-3-oxo-hexa-decanoyl-ACPNADP+ oxidoreductase
   14-methyl-3-oxo-hexa-decanoyl-ACP + H+ + NADPH <=> 14-methyl-3-hydroxy-hexa-decanoyl-ACP + NADP+  (cytosol)
   Genes: 457416.3.peg.99

25. 14-methyl-3-hydroxy-hexa-decanoyl-ACP hydro-lyase
   14-methyl-3-hydroxy-hexa-decanoyl-ACP => 14-methyl-trans-hexa-dec-2-enoyl-ACP + H2O  (cytosol)
   Genes: 457416.3.peg.1806

26. 13-methyl-tetra-decanoyl-ACPmalonyl-[acyl-carrier-protein] C-acyltransferase (decarboxylating)
   13-methyl-tetra-decanoyl-ACP + H+ + Malonyl-[acyl-carrier protein] => 15-methyl-3-oxo-hexa-decanoyl-ACP + acyl carrier protein + CO2  (cytosol)
   Genes: 457416.3.peg.102 and 457416.3.peg.96

27. 15-methyl-3-oxo-hexa-decanoyl-ACPNADP+ oxidoreductase
   15-methyl-3-oxo-hexa-decanoyl-ACP + H+ + NADPH <=> 15-methyl-3-hydroxy-hexa-decanoyl-ACP + NADP+  (cytosol)
   Genes: 457416.3.peg.99

28. 15-methyl-3-hydroxy-hexa-decanoyl-ACP hydro-lyase
   15-methyl-3-hydroxy-hexa-decanoyl-ACP => 15-methyl-trans-hexa-dec-2-enoyl-ACP + H2O  (cytosol)
   Genes: 457416.3.peg.1806

29. 3-oxoacyl-[acyl-carrier-protein] synthase (n-C16:0), EC 2.3.1.86
   H+ + Malonyl-[acyl-carrier protein] + Myristoyl-ACP (n-C14:0ACP) => 3-Oxohexadecanoyl-[acyl-carrier protein] + acyl carrier protein + CO2  (cytosol)
   Genes: 457416.3.peg.102 and 457416.3.peg.96

30. 3-oxoacyl-[acyl-carrier-protein] reductase (n-C16:0), EC 1.1.1.100, 2.3.1.-, 2.3.1.85
   3-Oxohexadecanoyl-[acyl-carrier protein] + H+ + NADPH <=> R-3-hydroxypalmitoyl-[acyl-carrier protein] + NADP+  (cytosol)
   Genes: 457416.3.peg.99

31. 3-hydroxyacyl-[acyl-carrier-protein] dehydratase (n-C16:0), EC 2.3.1.-, 2.3.1.85, 2.3.1.86
   R-3-hydroxypalmitoyl-[acyl-carrier protein] => H2O + trans-Hexadec-2-enoyl-[acyl-carrier protein]  (cytosol)
   Genes: 457416.3.peg.1806

32. 3-oxoacyl-[acyl-carrier-protein] synthase (n-C18:0), EC 2.3.1.41
   H+ + Malonyl-[acyl-carrier protein] + Palmitoyl-ACP (n-C16:0ACP) => 3-Oxooctadecanoyl-[acyl-carrier protein] + acyl carrier protein + CO2  (cytosol)
   Genes: 457416.3.peg.102 and 457416.3.peg.96

33. 3-oxoacyl-[acyl-carrier-protein] reductase (n-C18:0), EC 1.1.1.100
   3-Oxooctadecanoyl-[acyl-carrier protein] + H+ + NADPH <=> (R)-3-Hydroxyoctadecanoyl-[acyl-carrier protein] + NADP+  (cytosol)
   Genes: 457416.3.peg.99

34. 3-hydroxyacyl-[acyl-carrier-protein] dehydratase (n-C18:0), EC 2.3.1.-, 4.2.1.-, 4.2.1.61
   (R)-3-Hydroxyoctadecanoyl-[acyl-carrier protein] => H2O + trans-octadec-2-enoyl-[acyl-carrier protein]  (cytosol)
   Genes: 457416.3.peg.1806

35. 2-methylpropionyl-ACPmalonyl-[acyl-carrier-protein] C-acyltransferase (decarboxylating)
   2-methylpropionyl-ACP,isobutyryl-ACP + H+ + Malonyl-[acyl-carrier protein] => 4-methyl-3-oxo-pentanoyl-ACP + acyl carrier protein + CO2  (cytosol)
   Genes: 457416.3.peg.102 and 457416.3.peg.96

36. 4-methyl-3-oxo-pentanoyl-ACPNADP+ oxidoreductase
   4-methyl-3-oxo-pentanoyl-ACP + H+ + NADPH <=> 4-methyl-3-hydroxy-pentanoyl-ACP + NADP+  (cytosol)
   Genes: 457416.3.peg.99

37. 4-methyl-3-hydroxy-pentanoyl-ACP hydro-lyase
   4-methyl-3-hydroxy-pentanoyl-ACP => 4-methyl-trans-pent-2-enoyl-ACP + H2O  (cytosol)
   Genes: 457416.3.peg.1806

38. 3-methylbutanoyl-ACPmalonyl-[acyl-carrier-protein] C-acyltransferase (decarboxylating)
   3-methylbutanoyl-ACP,isovaleryl-ACP + H+ + Malonyl-[acyl-carrier protein] => 5-methyl-3-oxo-hexanoyl-ACP + acyl carrier protein + CO2  (cytosol)
   Genes: 457416.3.peg.102 and 457416.3.peg.96

39. 5-methyl-3-oxo-hexanoyl-ACPNADP+ oxidoreductase
   5-methyl-3-oxo-hexanoyl-ACP + H+ + NADPH <=> 5-methyl-3-hydroxy-hexanoyl-ACP + NADP+  (cytosol)
   Genes: 457416.3.peg.99

40. 5-methyl-3-hydroxy-hexanoyl-ACP hydro-lyase
   5-methyl-3-hydroxy-hexanoyl-ACP => 5-methyl-trans-hex-2-enoyl-ACP + H2O  (cytosol)
   Genes: 457416.3.peg.1806

41. 4-methyl-3-oxo-hexanoyl-ACPmalonyl-[acyl-carrier-protein] C-acyltransferase (decarboxylating)
   2-methylbutanoyl-ACP,2-methylbutyryl-ACP + H+ + Malonyl-[acyl-carrier protein] => 4-methyl-3-oxo-hexanoyl-ACP + acyl carrier protein + CO2  (cytosol)
   Genes: 457416.3.peg.102 and 457416.3.peg.96

42. 4-methyl-3-oxo-hexanoyl-ACPNADP+ oxidoreductase
   4-methyl-3-oxo-hexanoyl-ACP + H+ + NADPH <=> 4-methyl-3-hydroxy-hexanoyl-ACP + NADP+  (cytosol)
   Genes: 457416.3.peg.99

43. 4-methyl-3-hydroxy-hexanoyl-ACP hydro-lyase
   4-methyl-3-hydroxy-hexanoyl-ACP => 4-methyl-trans-hex-2-enoyl-ACP + H2O  (cytosol)
   Genes: 457416.3.peg.1806

44. 4-methyl-pentanoyl-ACPmalonyl-[acyl-carrier-protein] C-acyltransferase (decarboxylating)
   4-methyl-pentanoyl-ACP + H+ + Malonyl-[acyl-carrier protein] => 6-methyl-3-oxo-heptanoyl-ACP + acyl carrier protein + CO2  (cytosol)
   Genes: 457416.3.peg.102 and 457416.3.peg.96

45. 6-methyl-3-oxo-heptanoyl-ACPNADP+ oxidoreductase
   6-methyl-3-oxo-heptanoyl-ACP + H+ + NADPH <=> 6-methyl-3-hydroxy-heptanoyl-ACP + NADP+  (cytosol)
   Genes: 457416.3.peg.99

46. 6-methyl-3-hydroxy-heptanoyl-ACP hydro-lyase
   6-methyl-3-hydroxy-heptanoyl-ACP => 6-methyl-trans-hept-2-enoyl-ACP + H2O  (cytosol)
   Genes: 457416.3.peg.1806

47. 4-methyl-hexanoyl-ACPmalonyl-[acyl-carrier-protein] C-acyltransferase (decarboxylating)
   4-methyl-hexanoyl-ACP + H+ + Malonyl-[acyl-carrier protein] => 6-methyl-3-oxo-octanoyl-ACP + acyl carrier protein + CO2  (cytosol)
   Genes: 457416.3.peg.102 and 457416.3.peg.96

48. 6-methyl-3-oxo-octanoyl-ACPNADP+ oxidoreductase
   6-methyl-3-oxo-octanoyl-ACP + H+ + NADPH <=> 6-methyl-3-hydroxy-octanoyl-ACP + NADP+  (cytosol)
   Genes: 457416.3.peg.99

49. 6-methyl-3-hydroxy-octanoyl-ACP hydro-lyase
   6-methyl-3-hydroxy-octanoyl-ACP => 6-methyl-trans-oct-2-enoyl-ACP + H2O  (cytosol)
   Genes: 457416.3.peg.1806

50. 5-methyl-hexanoyl-ACPmalonyl-[acyl-carrier-protein] C-acyltransferase (decarboxylating)
   5-methyl-hexanoyl-ACP + H+ + Malonyl-[acyl-carrier protein] => 7-methyl-3-oxo-octanoyl-ACP + acyl carrier protein + CO2  (cytosol)
   Genes: 457416.3.peg.102 and 457416.3.peg.96

51. 7-methyl-3-oxo-octanoyl-ACPNADP+ oxidoreductase
   7-methyl-3-oxo-octanoyl-ACP + H+ + NADPH <=> 7-methyl-3-hydroxy-octanoyl-ACP + NADP+  (cytosol)
   Genes: 457416.3.peg.99

52. 7-methyl-3-hydroxy-octanoyl-ACP hydro-lyase
   7-methyl-3-hydroxy-octanoyl-ACP => 7-methyl-trans-oct-2-enoyl-ACP + H2O  (cytosol)
   Genes: 457416.3.peg.1806

53. 3-oxoacyl-[acyl-carrier-protein] synthase (n-C6:0), EC 2.3.1.86
   Butyryl-ACP (n-C4:0ACP) + H+ + Malonyl-[acyl-carrier protein] => 3-Oxohexanoyl-[acyl-carrier protein] + acyl carrier protein + CO2  (cytosol)
   Genes: 457416.3.peg.102 and 457416.3.peg.96

54. 3-oxoacyl-[acyl-carrier-protein] reductase (n-C6:0), EC 1.1.1.100, 2.3.1.-, 2.3.1.85
   3-Oxohexanoyl-[acyl-carrier protein] + H+ + NADPH <=> (R)-3-Hydroxyhexanoyl-[acyl-carrier protein] + NADP+  (cytosol)
   Genes: 457416.3.peg.99

55. 3-hydroxyacyl-[acyl-carrier-protein] dehydratase (n-C6:0), EC 2.3.1.-, 2.3.1.85, 2.3.1.86
   (R)-3-Hydroxyhexanoyl-[acyl-carrier protein] => H2O + trans-Hex-2-enoyl-[acyl-carrier protein]  (cytosol)
   Genes: 457416.3.peg.1806

56. 6-methyl-heptanoyl-ACPmalonyl-[acyl-carrier-protein] C-acyltransferase (decarboxylating)
   6-methyl-heptanoyl-ACP + H+ + Malonyl-[acyl-carrier protein] => 8-methyl-3-oxo-nonanoyl-ACP + acyl carrier protein + CO2  (cytosol)
   Genes: 457416.3.peg.102 and 457416.3.peg.96

57. 8-methyl-3-oxo-nonanoyl-ACPNADP+ oxidoreductase
   8-methyl-3-oxo-nonanoyl-ACP + H+ + NADPH <=> 8-methyl-3-hydroxy-nonanoyl-ACP + NADP+  (cytosol)
   Genes: 457416.3.peg.99

58. 8-methyl-3-hydroxy-nonanoyl-ACP hydro-lyase
   8-methyl-3-hydroxy-nonanoyl-ACP => 8-methyl-trans-non-2-enoyl-ACP + H2O  (cytosol)
   Genes: 457416.3.peg.1806

59. 6-methyl-octanoyl-ACPmalonyl-[acyl-carrier-protein] C-acyltransferase (decarboxylating)
   6-methyl-octanoyl-ACP + H+ + Malonyl-[acyl-carrier protein] => 8-methyl-3-oxo-decanoyl-ACP + acyl carrier protein + CO2  (cytosol)
   Genes: 457416.3.peg.102 and 457416.3.peg.96

60. 8-methyl-3-oxo-decanoyl-ACPNADP+ oxidoreductase
   8-methyl-3-oxo-decanoyl-ACP + H+ + NADPH <=> 8-methyl-3-hydroxy-decanoyl-ACP + NADP+  (cytosol)
   Genes: 457416.3.peg.99

61. 8-methyl-3-hydroxy-decanoyl-ACP hydro-lyase
   8-methyl-3-hydroxy-decanoyl-ACP => 8-methyl-trans-dec-2-enoyl-ACP + H2O  (cytosol)
   Genes: 457416.3.peg.1806

62. 7-methyl-octanoyl-ACPmalonyl-[acyl-carrier-protein] C-acyltransferase (decarboxylating)
   7-methyl-octanoyl-ACP + H+ + Malonyl-[acyl-carrier protein] => 9-methyl-3-oxo-decanoyl-ACP + acyl carrier protein + CO2  (cytosol)
   Genes: 457416.3.peg.102 and 457416.3.peg.96

63. 9-methyl-3-oxo-decanoyl-ACPNADP+ oxidoreductase
   9-methyl-3-oxo-decanoyl-ACP + H+ + NADPH <=> 9-methyl-3-hydroxy-decanoyl-ACP + NADP+  (cytosol)
   Genes: 457416.3.peg.99

64. 9-methyl-3-hydroxy-decanoyl-ACP hydro-lyase
   9-methyl-3-hydroxy-decanoyl-ACP => 9-methyl-trans-dec-2-enoyl-ACP + H2O  (cytosol)
   Genes: 457416.3.peg.1806

65. 3-oxoacyl-[acyl-carrier-protein] synthase (n-C8:0), EC 2.3.1.86
   H+ + Hexanoyl-ACP (n-C6:0ACP) + Malonyl-[acyl-carrier protein] => 3-Oxooctanoyl-[acyl-carrier protein] + acyl carrier protein + CO2  (cytosol)
   Genes: 457416.3.peg.102 and 457416.3.peg.96

66. 3-oxoacyl-[acyl-carrier-protein] reductase (n-C8:0), EC 1.1.1.100, 2.3.1.-, 2.3.1.85
   3-Oxooctanoyl-[acyl-carrier protein] + H+ + NADPH <=> (R)-3-Hydroxyoctanoyl-[acyl-carrier protein] + NADP+  (cytosol)
   Genes: 457416.3.peg.99

67. 3-hydroxyacyl-[acyl-carrier-protein] dehydratase (n-C8:0), EC 2.3.1.-, 2.3.1.85, 2.3.1.86
   (R)-3-Hydroxyoctanoyl-[acyl-carrier protein] => H2O + trans-Oct-2-enoyl-[acyl-carrier protein]  (cytosol)
   Genes: 457416.3.peg.1806

68. 8-methyl-decanoyl-ACPmalonyl-[acyl-carrier-protein] C-acyltransferase (decarboxylating)
   8-methyl-decanoyl-ACP + H+ + Malonyl-[acyl-carrier protein] => 10-methyl-3-oxo-dodecanoyl-ACP + acyl carrier protein + CO2  (cytosol)
   Genes: 457416.3.peg.102 and 457416.3.peg.96

69. 10-methyl-3-oxo-dodecanoyl-ACPNADP+ oxidoreductase
   10-methyl-3-oxo-dodecanoyl-ACP + H+ + NADPH <=> 10-methyl-3-hydroxy-dodecanoyl-ACP + NADP+  (cytosol)
   Genes: 457416.3.peg.99

70. 10-methyl-3-hydroxy-dodecanoyl-ACP hydro-lyase
   10-methyl-3-hydroxy-dodecanoyl-ACP => 10-methyl-trans-dodec-2-enoyl-ACP + H2O  (cytosol)
   Genes: 457416.3.peg.1806

71. 8-methyl-nonanoyl-ACPmalonyl-[acyl-carrier-protein] C-acyltransferase (decarboxylating)
   8-methyl-nonanoyl-ACP + H+ + Malonyl-[acyl-carrier protein] => 10-methyl-3-oxo-undecanoyl-ACP + acyl carrier protein + CO2  (cytosol)
   Genes: 457416.3.peg.102 and 457416.3.peg.96

72. 10-methyl-3-oxo-undecanoyl-ACPNADP+ oxidoreductase
   10-methyl-3-oxo-undecanoyl-ACP + H+ + NADPH <=> 10-methyl-3-hydroxy-undecanoyl-ACP + NADP+  (cytosol)
   Genes: 457416.3.peg.99

73. 10-methyl-3-hydroxy-undecanoyl-ACP hydro-lyase
   10-methyl-3-hydroxy-undecanoyl-ACP => 10-methyl-trans-undec-2-enoyl-ACP + H2O  (cytosol)
   Genes: 457416.3.peg.1806

74. 9-methyl-decanoyl-ACPmalonyl-[acyl-carrier-protein] C-acyltransferase (decarboxylating)
   9-methyl-decanoyl-ACP + H+ + Malonyl-[acyl-carrier protein] => 11-methyl-3-oxo-dodecanoyl-ACP + acyl carrier protein + CO2  (cytosol)
   Genes: 457416.3.peg.102 and 457416.3.peg.96

75. 11-methyl-3-oxo-dodecanoyl-ACPNADP+ oxidoreductase
   11-methyl-3-oxo-dodecanoyl-ACP + H+ + NADPH <=> 11-methyl-3-hydroxy-dodecanoyl-ACP + NADP+  (cytosol)
   Genes: 457416.3.peg.99

76. 11-methyl-3-hydroxy-dodecanoyl-ACP hydro-lyase
   11-methyl-3-hydroxy-dodecanoyl-ACP => 11-methyl-trans-dodec-2-enoyl-ACP + H2O  (cytosol)
   Genes: 457416.3.peg.1806

77. fatty-acid--CoA ligase (tetradecanoate)
   ATP + CoA + tetradecanoate (n-C14:0) <=> AMP + Diphosphate + Tetradecanoyl-CoA (n-C14:0CoA)  (cytosol)
   Genes: 457416.3.peg.53

78. fatty-acid--CoA ligase (hexadecanoate), EC 6.2.1.3
   ATP + CoA + Hexadecanoate (n-C16:0) <=> AMP + Palmitoyl-CoA (n-C16:0CoA) + Diphosphate  (cytosol)
   Genes: 457416.3.peg.53

79. Fatty-Acid- Coenzyme A Ligase (Hexadecenoate)
   ATP + CoA + Hexadecenoate (n-C16:1) <=> AMP + Hexadecenoyl-CoA (n-C16:1CoA) + Diphosphate  (cytosol)
   Genes: 457416.3.peg.53

80. fatty-acid--CoA ligase (octadecanoate), EC 6.2.1.3
   ATP + CoA + octadecanoate (n-C18:0) <=> AMP + Diphosphate + Stearoyl-CoA (n-C18:0CoA)  (cytosol)
   Genes: 457416.3.peg.53

81. fatty-acid--CoA ligase (octadecenoate)
   ATP + CoA + octadecenoate (n-C18:1) <=> AMP + Octadecenoyl-CoA (n-C18:1CoA) + Diphosphate  (cytosol)
   Genes: 457416.3.peg.53

82. fatty-acid--CoA ligase (ANTEISO15)
   ATP + CoA + Fatty acid (Anteiso-C15:0) <=> fa4coa,Anteiso-C15:0 CoA Anteisopentadecanoyl-CoA + AMP + Diphosphate  (cytosol)
   Genes: 457416.3.peg.53

83. fatty-acid--CoA ligase (ANTEISO17)
   ATP + CoA + Fatty acid (Anteiso-C17:0) <=> fa12coa,Anteiso-C17:0 CoA Anteisoheptadecanoyl-CoA + AMP + Diphosphate  (cytosol)
   Genes: 457416.3.peg.53

84. fatty-acid--CoA ligase (ISO14)
   ATP + CoA + Fatty acid (Iso-C14:0) <=> AMP + fa1coa,Iso-C14:0 CoA Isotetradecanoyl-CoA + Diphosphate  (cytosol)
   Genes: 457416.3.peg.53

85. fatty-acid--CoA ligase (ISO15)
   ATP + CoA + Fatty acid (Iso-C15:0) <=> AMP + fa3coa,Iso-C15:0 CoA Isopentadecanoyl-CoA + Diphosphate  (cytosol)
   Genes: 457416.3.peg.53

86. fatty-acid--CoA ligase (ISO16)
   ATP + CoA + Fatty acid (iso-C16:0) <=> AMP + fa6coa,Iso-C16:0 CoA Isohexadecanoyl-CoA + Diphosphate  (cytosol)
   Genes: 457416.3.peg.53

87. fatty-acid--CoA ligase (ISO17)
   ATP + CoA + Fatty acid (Iso-C17:0) <=> AMP + fa11coa, Iso-C17:0 CoA Isoheptadecanoyl-CoA + Diphosphate  (cytosol)
   Genes: 457416.3.peg.53

88. beta-ketoacyl-ACP synthase, EC 2.3.1.-, 2.3.1.179, 2.3.1.180
   Acetyl-ACP + H+ + Malonyl-[acyl-carrier protein] => acyl carrier protein + Acetoacetyl-ACP + CO2  (cytosol)
   Genes: 457416.3.peg.102 and 457416.3.peg.96

89. 3-oxoacyl-[acyl-carrier-protein] reductase (n-C4:0), EC 1.1.1.100
   Acetoacetyl-ACP + H+ + NADPH <=> (3R)-3-Hydroxyacyl-[acyl-carrier protein] + NADP+  (cytosol)
   Genes: 457416.3.peg.99

90. 3-hydroxyacyl-[acyl-carrier-protein] dehydratase (n-C4:0), EC 4.2.1.58
   (3R)-3-Hydroxyacyl-[acyl-carrier protein] => But-2-enoyl-[acyl-carrier protein] + H2O  (cytosol)
   Genes: 457416.3.peg.1806

91. 3-hydroxy-palmetoyl-ACP synthesis
   2 H+ + Malonyl-[acyl-carrier protein] + Myristoyl-ACP (n-C14:0ACP) + NADPH => R-3-hydroxypalmitoyl-[acyl-carrier protein] + acyl carrier protein + CO2 + NADP+  (cytosol)

Genes: 457416.3.peg.1806, 457416.3.peg.99, 457416.3.peg.102, 457416.3.peg.96, 457416.3.peg.53